One subsystem of RA9 (SystemsBioinformatics/pub-data), a genome-scale metabolic model of Pseudomonas putida KT2440: 7 reactions and 10 genes.

1. transketolase;D-fructose 6-phosphate:D-glyceraldehyde-3-phosphate glycolaldehydetransferase, EC 2.2.1.1
   D-erythrose 4-phosphate + D-xylulose 5-phosphate <-> beta-D-fructofuranose 6-phosphate + D-glyceraldehyde 3-phosphate  (system)
   Genes: PP_4965

2. glyceraldehyde-3-phosphate dehydrogenase;glyceraldehyde 3-phosphate dehydrogenase;NAD+-dependent glyceraldehyde-3-phosphate dehydrogenase;NAD-dependent glyceraldehyde-3-phosphate dehydrogenase, EC 1.2.1.12
   D-glyceraldehyde 3-phosphate + NAD+ + phosphate <-> 3-phospho-D-glyceroyl-phosphate + NADH + H+  (system)
   Genes: PP_1009 or PP_2149

3. phosphoglycerate kinase;3-phosphoglycerate kinase, EC 2.7.2.3
   ATP + 3-phospho-D-glycerate <-> ADP + 3-phospho-D-glyceroyl-phosphate  (system)
   Genes: PP_4963

4. 2,3-bisphosphoglycerate-independent phosphoglycerate mutase;cofactor-independent phosphoglycerate mutase;2,3-bisphosphoglycerate-dependent phosphoglycerate mutase, EC 5.4.2.12
   2-phospho-D-glycerate <-> 3-phospho-D-glycerate  (system)
   Genes: PP_5056

5. enolase;phosphoglycerate enolase;phosphopyruvate hydratase, EC 4.2.1.11
   2-phospho-D-glycerate <-> phosphoenolpyruvate + H2O  (system)
   Genes: PP_1612

6. pyruvate kinase, EC 2.7.1.40
   ADP + phosphoenolpyruvate + H+ -> ATP + pyruvate  (system)
   Genes: PP_1362 or PP_4301

7. D-lactate dehydrogenase, EC 1.1.1.28
   NADH + H+ + pyruvate -> (R)-lactate + NAD+  (system)
   Genes: PP_1649 or PP_3225

Genes: PP_4963, PP_4965, PP_5056, PP_1612, PP_1362, PP_4301, PP_1009, PP_2149, PP_1649, PP_3225

Subsystem: superpathway of glucose and xylose degradation